Purine synthesis in an organism or community that the file does not name
Subsystem of iRM588 (SophiaSantos/DesignOptimizationMicrobialCommunities), a genome-scale metabolic model of an organism or community that the file does not name. It holds 3 reactions.
The model file names no subsystems; reactions are grouped by the subsystem or pathway that their identifiers have in BiGG, VMH, KEGG or MetaCyc, so a group may be only a fragment of its pathway.

- atp + pram + gly → h + pi + adp + gar in the cytosol. PRAGS, no gene assigned.
- air + co2 → h + 5aizc in the cytosol. AIRC, no gene assigned.
- asp-L + atp + 5aizc ⇌ h + pi + 25aics + adp in the cytosol. PRASCS, no gene assigned.